Biosynthesis of secondary metabolites - Planococcus plakortidis (part 2 of 2)
KEGG pathway ppla01110
Organism: Planococcus plakortidis (Prokaryotes > Bacteria > Bacilli > Planococcus)
Derived from the reference map by orthology, which does not show that the pathway is active here.

[Further reactions]
* Propanoyl-CoA + Acetyl-CoA <=> 2-Methylacetoacetyl-CoA. Propanoyl-CoA + Acetyl-CoA <=> CoA + 2-Methylacetoacetyl-CoA (R00927, EC 2.3.1.16). Catalysed by acetyl-CoA acyltransferase: BBI15_01425, BBI15_14175.
* Acetaldehyde <=> Acetate. Acetaldehyde + NADP+ + H2O <=> Acetate + NADPH + H+ (R00711, EC 1.2.1.-). Catalysed by aldehyde dehydrogenase: BBI15_09520.
* Malonyl-CoA <=> Dodecanoyl-[acyl-carrier protein]. Malonyl-CoA + Acetyl-CoA <=> Dodecanoyl-[acyl-carrier protein] (R11671). Catalysed by 3-oxoacyl-[acyl-carrier protein] reductase: BBI15_00215, BBI15_05380, BBI15_13715, BBI15_16005; enoyl-[acyl-carrier protein] reductase I: BBI15_06160; [acyl-carrier-protein] S-malonyltransferase: BBI15_05385.
* L-Aspartate <=> Oxaloacetate. L-Aspartate + 2-Oxoglutarate <=> Oxaloacetate + L-Glutamate (R00355, EC 2.6.1.1). Catalysed by aspartate aminotransferase: BBI15_04585.
* Oxaloacetate <=> Phosphoenolpyruvate. ATP + Oxaloacetate <=> ADP + Phosphoenolpyruvate + CO2 (R00341, EC 4.1.1.49). Catalysed by phosphoenolpyruvate carboxykinase (ATP): BBI15_01890.
* sn-Glycerol 1-phosphate <=> Heptaprenylglyceryl phosphate. sn-Glycerol 1-phosphate + all-trans-Heptaprenyl diphosphate <=> Heptaprenylglyceryl phosphate + Diphosphate (R12699, EC 2.5.1.-). Catalysed by heptaprenylglyceryl phosphate synthase: BBI15_00365.
* Heptaprenylglycerol <=> Diacetylheptaprenylglycerol. Heptaprenylglycerol + 2 Acetyl-CoA <=> Diacetylheptaprenylglycerol + 2 CoA (R12701, EC 2.3.1.-). Catalysed by heptaprenylglycerol acetyltransferase: BBI15_01190.
* Pyruvate <=> Phosphoenolpyruvate. ATP + Pyruvate <=> ADP + Phosphoenolpyruvate (R00200, EC 2.7.1.40). Catalysed by pyruvate kinase: BBI15_02270.
* Pyruvate <=> Acetyl-CoA. Pyruvate + CoA + NAD+ <=> Acetyl-CoA + CO2 + NADH + H+ (R00209, EC 1.2.1.104). Catalysed by pyruvate dehydrogenase E1 component subunit alpha: BBI15_05895; pyruvate dehydrogenase E1 component subunit beta: BBI15_05890; dihydrolipoyl dehydrogenase: BBI15_03485, BBI15_05880, BBI15_10750; pyruvate dehydrogenase E2 component (dihydrolipoyllysine-residue acetyltransferase): BBI15_05885.
* Sinapyl alcohol <=> Syringyl lignin (R03919, EC 1.11.1.21). Catalysed by catalase-peroxidase: BBI15_11345.
* L-Tyrosine <=> 3-(4-Hydroxyphenyl)pyruvate. L-Tyrosine + 2-Oxoglutarate <=> 3-(4-Hydroxyphenyl)pyruvate + L-Glutamate (R00734, EC 2.6.1.1, 2.6.1.9). Catalysed by aspartate aminotransferase: BBI15_04585; histidinol-phosphate aminotransferase: BBI15_13245.
* Coniferyl alcohol <=> Guaiacyl lignin (R02596, EC 1.11.1.21). Catalysed by catalase-peroxidase: BBI15_11345.
* 4-Coumaryl alcohol <=> p-Hydroxyphenyl lignin (R04007, EC 1.11.1.21). Catalysed by catalase-peroxidase: BBI15_11345.
* Dimethylallyl diphosphate <=> tRNA containing 6-isopentenyladenosine. Dimethylallyl diphosphate + tRNA adenine <=> Diphosphate + tRNA containing 6-isopentenyladenosine (R01122, EC 2.5.1.75). Catalysed by tRNA dimethylallyltransferase: BBI15_05035.
* Dimethylallyl diphosphate <=> 1-Hydroxy-2-methyl-2-butenyl 4-diphosphate. Dimethylallyl diphosphate + 2 Oxidized ferredoxin + H2O <=> 1-Hydroxy-2-methyl-2-butenyl 4-diphosphate + 2 Reduced ferredoxin + 2 H+ (R08210, EC 1.17.7.4). Catalysed by 4-hydroxy-3-methylbut-2-en-1-yl diphosphate reductase: BBI15_03190.
* Menaquinone <=> Menaquinol. Menaquinone + H+ + NADH <=> Menaquinol + NAD+ (R02964, EC 1.6.5.2). Catalysed by NAD(P)H dehydrogenase (quinone): BBI15_14025; NAD(P)H dehydrogenase (quinone): BBI15_10380.
* Phylloquinol <=> Phylloquinone. Phylloquinone + NADH + H+ <=> Phylloquinol + NAD+ (R03816, EC 1.6.5.2). Catalysed by NAD(P)H dehydrogenase (quinone): BBI15_14025; NAD(P)H dehydrogenase (quinone): BBI15_10380.
* L-Valine <=> 3-Methyl-2-oxobutanoic acid. L-Valine + H2O + NAD+ <=> 3-Methyl-2-oxobutanoic acid + Ammonia + NADH + H+ (R01434, EC 1.4.1.9). Catalysed by leucine dehydrogenase: BBI15_03475.
* L-Isoleucine <=> (S)-3-Methyl-2-oxopentanoic acid. L-Isoleucine + NAD+ + H2O <=> (S)-3-Methyl-2-oxopentanoic acid + Ammonia + NADH + H+ (R02196, EC 1.4.1.9). Catalysed by leucine dehydrogenase: BBI15_03475.
* 2-Oxoglutarate <=> Succinyl-CoA. 2-Oxoglutarate + CoA + NAD+ <=> Succinyl-CoA + CO2 + NADH + H+ (R08549, EC 1.2.1.105). Catalysed by 2-oxoglutarate dehydrogenase E1 component: BBI15_04280; dihydrolipoyl dehydrogenase: BBI15_03485, BBI15_05880, BBI15_10750; 2-oxoglutarate dehydrogenase E2 component (dihydrolipoamide succinyltransferase): BBI15_04275.
* L-Glutamate <=> 2-Oxoglutarate. 2 L-Glutamate + NADP+ <=> L-Glutamine + 2-Oxoglutarate + NADPH + H+ (R00114, EC 1.4.1.13). Catalysed by glutamate synthase (NADPH) large chain: BBI15_09645; glutamate synthase (NADPH) small chain: BBI15_09640.
* L-Glutamate <=> L-Glutamyl 5-phosphate. ATP + L-Glutamate <=> ADP + L-Glutamyl 5-phosphate (R00239, EC 2.7.2.11). Catalysed by glutamate 5-kinase: BBI15_11195.
* Uroporphyrinogen I <=> Coproporphyrinogen I. Uroporphyrinogen I <=> Coproporphyrinogen I + 4 CO2 (R04972, EC 4.1.1.37). Catalysed by uroporphyrinogen decarboxylase: BBI15_01065.
* Coproporphyrinogen III <=> Coproporphyrin III. Coproporphyrinogen III + 3 Oxygen <=> Coproporphyrin III + 3 Hydrogen peroxide (R04178, EC 1.3.3.15). Catalysed by protoporphyrinogen/coproporphyrinogen III oxidase: BBI15_01075, BBI15_13305.
* Heme <=> Heme O. Heme + H2O + trans,trans-Farnesyl diphosphate <=> Heme O + Diphosphate (R07411, EC 2.5.1.141). Catalysed by heme o synthase: BBI15_05790.
* Heme O <=> Heme A. Heme O + H2O + 2 Acceptor <=> Heme A + 2 Reduced acceptor (R07412, EC 1.17.99.9). Catalysed by heme a synthase: BBI15_05795.
* Heme <=> 5-Oxo-delta-bilirubin. Heme + 5 Reduced acceptor + 4 Oxygen <=> 5-Oxo-delta-bilirubin + Fe2+ + Formaldehyde + 5 Acceptor + 4 H2O (R10468, EC 1.14.99.48). Catalysed by heme oxygenase (staphylobilin-producing): BBI15_11125.
* 3-Phospho-D-glycerate <=> 3-Phospho-D-glyceroyl phosphate. ATP + 3-Phospho-D-glycerate <=> ADP + 3-Phospho-D-glyceroyl phosphate (R01512, EC 2.7.2.3). Catalysed by phosphoglycerate kinase: BBI15_01305.
* 3-Phospho-D-glycerate <=> 3-Phosphonooxypyruvate. 3-Phospho-D-glycerate + NAD+ <=> 3-Phosphonooxypyruvate + NADH + H+ (R01513, EC 1.1.1.95). Catalysed by D-3-phosphoglycerate dehydrogenase / 2-oxoglutarate reductase: BBI15_09180.
* L-Serine <=> Pyruvate. L-Serine <=> Pyruvate + Ammonia (R00220, EC 4.3.1.17, 4.3.1.19). Catalysed by L-serine dehydratase: BBI15_05405, BBI15_05410; threonine dehydratase: BBI15_13555, BBI15_16050.
* L-Serine <=> O-Phospho-L-serine. O-Phospho-L-serine + H2O <=> L-Serine + Orthophosphate (R00582, EC 3.1.3.3). Catalysed by phosphoserine phosphatase: BBI15_09175.
* L-Cystathionine <=> L-Cysteine. L-Cystathionine + H2O <=> L-Cysteine + Ammonia + 2-Oxobutanoate (R01001, EC 4.4.1.1). Catalysed by cystathionine gamma-lyase / homocysteine desulfhydrase: BBI15_08580.
* L-Cystathionine <=> L-Homocysteine. L-Cystathionine + H2O <=> L-Homocysteine + Ammonia + Pyruvate (R01286, EC 4.4.1.13). Catalysed by cysteine-S-conjugate beta-lyase: BBI15_06810; cysteine-S-conjugate beta-lyase: BBI15_01645, BBI15_07185.
* L-Homocysteine <=> L-Methionine. 5-Methyltetrahydrofolate + L-Homocysteine <=> Tetrahydrofolate + L-Methionine (R00946, EC 2.1.1.13). Catalysed by 5-methyltetrahydrofolate--homocysteine methyltransferase: BBI15_14780; methionine synthase / methylenetetrahydrofolate reductase (NADH): BBI15_14775.
* 2-(2'-Methylthio)ethylmalic acid <=> 3-(2'-Methylthio)ethylmalic acid (R08620, EC 4.2.1.170). Catalysed by 3-isopropylmalate/(R)-2-methylmalate dehydratase large subunit: BBI15_10960, BBI15_12305.
* 2-Oxo-5-methylthiopentanoic acid <=> Homomethionine. 2-Oxo-5-methylthiopentanoic acid + L-Amino acid <=> Homomethionine + 2-Oxo acid (R08622, EC 2.6.1.-). Catalysed by branched-chain amino acid aminotransferase: BBI15_11230, BBI15_12275.
* L-Homocysteine <=> L-Methionine. S-Methyl-L-methionine + L-Homocysteine <=> 2 L-Methionine (R11063, EC 2.1.1.10). Catalysed by homocysteine S-methyltransferase: BBI15_11390.
* D-Glycerate <=> 2-Phospho-D-glycerate. D-Glycerate + ATP <=> 2-Phospho-D-glycerate + ADP (R08572, EC 2.7.1.165). Catalysed by glycerate 2-kinase: BBI15_16185.
* 2-Phospho-D-glycerate <=> Phosphoenolpyruvate. 2-Phospho-D-glycerate <=> Phosphoenolpyruvate + H2O (R00658, EC 4.2.1.11). Catalysed by enolase 1/2/3: BBI15_01320.
* 2-Phospho-D-glycerate <=> 3-Phospho-D-glycerate (R01518, EC 5.4.2.11, 5.4.2.12). Catalysed by 2,3-bisphosphoglycerate-dependent phosphoglycerate mutase: BBI15_06745; 2,3-bisphosphoglycerate-independent phosphoglycerate mutase: BBI15_01315.
* Ammonia <=> L-Glutamine. L-Glutamine + H2O <=> L-Glutamate + Ammonia (R00256, EC 3.5.1.2, 6.3.5.5). Catalysed by glutaminase: BBI15_08930; carbamoyl-phosphate synthase large subunit: BBI15_05535, BBI15_11960; carbamoyl-phosphate synthase small subunit: BBI15_05540, BBI15_11965; phosphoribosylformylglycinamidine synthase subunit PurQ / glutaminase: BBI15_00310.
* L-Proline <=> (S)-1-Pyrroline-5-carboxylate. L-Proline + NAD+ <=> (S)-1-Pyrroline-5-carboxylate + NADH + H+ (R01248, EC 1.5.1.2). Catalysed by pyrroline-5-carboxylate reductase: BBI15_03820.
* L-Proline <=> (S)-1-Pyrroline-5-carboxylate. L-Proline + NADP+ <=> (S)-1-Pyrroline-5-carboxylate + NADPH + H+ (R01251, EC 1.5.1.2). Catalysed by pyrroline-5-carboxylate reductase: BBI15_03820.
* L-Proline <=> (S)-1-Pyrroline-5-carboxylate. L-Proline + Quinone <=> (S)-1-Pyrroline-5-carboxylate + Hydroquinone (R01253, EC 1.5.5.2). Catalysed by proline dehydrogenase: BBI15_13355, BBI15_13390.
* ATP + Glycerol <=> ADP + sn-Glycerol 3-phosphate (R00847, EC 2.7.1.30). Catalysed by glycerol kinase: BBI15_07010, BBI15_15340.
* Links D-Glyceraldehyde and D-Glycerate. D-Glyceraldehyde + NAD+ + H2O <=> D-Glycerate + NADH + H+ (R01752, EC 1.2.1.3). Catalysed by aldehyde dehydrogenase (NAD+): BBI15_00220.
* CDP-diacylglycerol <=> Phosphatidylserine. CDP-diacylglycerol + L-Serine <=> CMP + Phosphatidylserine (R01800, EC 2.7.8.8). Catalysed by CDP-diacylglycerol---serine O-phosphatidyltransferase: BBI15_02965.
* Phosphatidylserine <=> Phosphatidylethanolamine. Phosphatidylserine <=> Phosphatidylethanolamine + CO2 (R02055, EC 4.1.1.65). Catalysed by phosphatidylserine decarboxylase: BBI15_02970.
* Phosphatidate <=> CDP-diacylglycerol. CTP + Phosphatidate <=> Diphosphate + CDP-diacylglycerol (R01799, EC 2.7.7.41). Catalysed by phosphatidate cytidylyltransferase: BBI15_05230.
* Phosphatidate <=> 1-Acyl-sn-glycerol 3-phosphate. Phosphatidate + CoA <=> 1-Acyl-sn-glycerol 3-phosphate + Acyl-CoA (R02241, EC 2.3.1.51). Catalysed by 1-acyl-sn-glycerol-3-phosphate acyltransferase: BBI15_04355, BBI15_04780.
* 1,2-Diacyl-sn-glycerol <=> Phosphatidate. ATP + 1,2-Diacyl-sn-glycerol <=> ADP + Phosphatidate (R02240, EC 2.7.1.107). Catalysed by diacylglycerol kinase (ATP): BBI15_00405.
* Phosphatidylethanolamine <=> Phosphatidyl-N-methylethanolamine. S-Adenosyl-L-methionine + Phosphatidylethanolamine <=> S-Adenosyl-L-homocysteine + Phosphatidyl-N-methylethanolamine (R02056, EC 2.1.1.17). Catalysed by phosphatidylethanolamine/phosphatidyl-N-methylethanolamine N-methyltransferase: BBI15_10090.
* Phosphatidyl-N-methylethanolamine <=> Phosphatidyl-N-dimethylethanolamine. S-Adenosyl-L-methionine + Phosphatidyl-N-methylethanolamine <=> S-Adenosyl-L-homocysteine + Phosphatidyl-N-dimethylethanolamine (R03424, EC 2.1.1.71). Catalysed by phosphatidylethanolamine/phosphatidyl-N-methylethanolamine N-methyltransferase: BBI15_10090.
* Phosphatidyl-N-dimethylethanolamine <=> Phosphatidylcholine. S-Adenosyl-L-methionine + Phosphatidyl-N-dimethylethanolamine <=> S-Adenosyl-L-homocysteine + Phosphatidylcholine (R01320, EC 2.1.1.71). Catalysed by phosphatidylethanolamine/phosphatidyl-N-methylethanolamine N-methyltransferase: BBI15_10090.
* ADP <=> ATP. ATP + NDP <=> ADP + Nucleoside triphosphate (R00331, EC 2.7.4.6). Catalysed by nucleoside-diphosphate kinase: BBI15_04715.
* L-Ornithine <=> L-Glutamate 5-semialdehyde. L-Ornithine + 2-Oxoglutarate <=> L-Glutamate 5-semialdehyde + L-Glutamate (R00667, EC 2.6.1.13). Catalysed by ornithine--oxo-acid transaminase: BBI15_01685.
* L-Glutamate 5-semialdehyde <=> L-Glutamyl 5-phosphate. L-Glutamate 5-semialdehyde + Orthophosphate + NADP+ <=> L-Glutamyl 5-phosphate + NADPH + H+ (R03313, EC 1.2.1.41). Catalysed by glutamate-5-semialdehyde dehydrogenase: BBI15_11190.
* S-Adenosylmethioninamine + Putrescine <=> Spermidine. S-Adenosylmethioninamine + Putrescine <=> 5'-Methylthioadenosine + Spermidine (R01920, EC 2.5.1.16). Catalysed by spermidine synthase: BBI15_08430.
* sn-Glycerol 3-phosphate <=> Glycerone phosphate. sn-Glycerol 3-phosphate + NAD+ <=> Glycerone phosphate + NADH + H+ (R00842, EC 1.1.1.94). Catalysed by glycerol-3-phosphate dehydrogenase (NAD(P)+): BBI15_04760.
* sn-Glycerol 3-phosphate <=> Glycerone phosphate. sn-Glycerol 3-phosphate + NADP+ <=> Glycerone phosphate + NADPH + H+ (R00844, EC 1.1.1.94). Catalysed by glycerol-3-phosphate dehydrogenase (NAD(P)+): BBI15_04760.
* sn-Glycerol 3-phosphate <=> Glycerone phosphate. sn-Glycerol 3-phosphate + FAD <=> Glycerone phosphate + FADH2 (R00848, EC 1.1.5.3). Catalysed by glycerol-3-phosphate dehydrogenase: BBI15_07005.
* sn-Glycerol 3-phosphate <=> 1-Acyl-sn-glycerol 3-phosphate. Acyl phosphate + sn-Glycerol 3-phosphate <=> 1-Acyl-sn-glycerol 3-phosphate + Orthophosphate (R12241, EC 2.3.1.275). Catalysed by acyl phosphate:glycerol-3-phosphate acyltransferase: BBI15_03930, BBI15_08655.
* D-Ribulose 5-phosphate <=> D-Xylulose 5-phosphate (R01529, EC 5.1.3.1). Catalysed by ribulose-phosphate 3-epimerase: BBI15_05430.
* 2-Polyprenyl-6-methoxy-1,4-benzoquinone <=> 2-Polyprenyl-3-methyl-6-methoxy-1,4-benzoquinone. 2-Polyprenyl-6-methoxy-1,4-benzoquinone + S-Adenosyl-L-methionine <=> 2-Polyprenyl-3-methyl-6-methoxy-1,4-benzoquinone + S-Adenosyl-L-homocysteine (R08774). Catalysed by demethylmenaquinone methyltransferase / 2-methoxy-6-polyprenyl-1,4-benzoquinol methylase: BBI15_04725.
* D-Fructose 6-phosphate <=> D-Fructose 1,6-bisphosphate. ATP + D-Fructose 6-phosphate <=> ADP + D-Fructose 1,6-bisphosphate (R00756, EC 2.7.1.11). Catalysed by 6-phosphofructokinase 1: BBI15_02265.
* D-Fructose 1,6-bisphosphate <=> Glycerone phosphate + D-Glyceraldehyde 3-phosphate (R01068, EC 4.1.2.13). Catalysed by fructose-bisphosphate aldolase, class I: BBI15_16040; fructose-bisphosphate aldolase, class II: BBI15_08295.
* D-Glyceraldehyde 3-phosphate <=> Glycerone phosphate (R01015, EC 5.3.1.1). Catalysed by triosephosphate isomerase (TIM): BBI15_01310.
* D-Glyceraldehyde 3-phosphate <=> 3-Phospho-D-glyceroyl phosphate. D-Glyceraldehyde 3-phosphate + Orthophosphate + NAD+ <=> 3-Phospho-D-glyceroyl phosphate + NADH + H+ (R01061, EC 1.2.1.12, 1.2.1.59). Catalysed by glyceraldehyde 3-phosphate dehydrogenase (phosphorylating): BBI15_01300, BBI15_10730; glyceraldehyde-3-phosphate dehydrogenase (NAD(P)+) (phosphorylating): BBI15_02340.
* D-Glyceraldehyde 3-phosphate <=> 3-Phospho-D-glyceroyl phosphate. D-Glyceraldehyde 3-phosphate + Orthophosphate + NADP+ <=> 3-Phospho-D-glyceroyl phosphate + NADPH + H+ (R01063, EC 1.2.1.59). Catalysed by glyceraldehyde-3-phosphate dehydrogenase (NAD(P)+) (phosphorylating): BBI15_02340.
* D-Glyceraldehyde 3-phosphate + D-Fructose 6-phosphate <=> D-Erythrose 4-phosphate + D-Xylulose 5-phosphate. D-Fructose 6-phosphate + D-Glyceraldehyde 3-phosphate <=> D-Erythrose 4-phosphate + D-Xylulose 5-phosphate (R01067, EC 2.2.1.1). Catalysed by transketolase: BBI15_04970.
* D-Glyceraldehyde 3-phosphate + Sedoheptulose 7-phosphate <=> D-Xylulose 5-phosphate + D-Ribose 5-phosphate. Sedoheptulose 7-phosphate + D-Glyceraldehyde 3-phosphate <=> D-Ribose 5-phosphate + D-Xylulose 5-phosphate (R01641, EC 2.2.1.1). Catalysed by transketolase: BBI15_04970.
* D-Ribose 5-phosphate <=> 5-Phospho-alpha-D-ribose 1-diphosphate. ATP + D-Ribose 5-phosphate <=> AMP + 5-Phospho-alpha-D-ribose 1-diphosphate (R01049, EC 2.7.6.1). Catalysed by ribose-phosphate pyrophosphokinase: BBI15_07825, BBI15_11920.
* D-Ribose 5-phosphate <=> D-Ribulose 5-phosphate (R01056, EC 5.3.1.6). Catalysed by ribose 5-phosphate isomerase B: BBI15_08240.
* D-Glyceraldehyde 3-phosphate + Sedoheptulose 7-phosphate <=> D-Erythrose 4-phosphate + D-Fructose 6-phosphate. Sedoheptulose 7-phosphate + D-Glyceraldehyde 3-phosphate <=> D-Erythrose 4-phosphate + D-Fructose 6-phosphate (R08575, EC 2.2.1.2). Catalysed by transaldolase: BBI15_08290.
* D-Fructose 6-phosphate <=> D-Fructose 1,6-bisphosphate. D-Fructose 1,6-bisphosphate + H2O <=> D-Fructose 6-phosphate + Orthophosphate (R00762, EC 3.1.3.11). Catalysed by fructose-1,6-bisphosphatase II: BBI15_08280; fructose-1,6-bisphosphatase III: BBI15_10480.
* 2-Oxoadipate <=> Glutaryl-CoA. 2-Oxoadipate + CoA + NAD+ <=> Glutaryl-CoA + CO2 + NADH + H+ (R01933, EC 1.2.1.-). Catalysed by dihydrolipoyl dehydrogenase: BBI15_03485, BBI15_05880, BBI15_10750; 2-oxoglutarate dehydrogenase E2 component (dihydrolipoamide succinyltransferase): BBI15_04275.
* Indole <=> L-Tryptophan. L-Serine + Indole <=> L-Tryptophan + H2O (R00674, EC 4.2.1.20). Catalysed by tryptophan synthase alpha chain: BBI15_14210; tryptophan synthase beta chain: BBI15_14205.
* S-Adenosyl-L-methionine <=> S-Adenosylmethioninamine. S-Adenosyl-L-methionine + H+ <=> S-Adenosylmethioninamine + CO2 (R00178, EC 4.1.1.50). Catalysed by S-adenosylmethionine decarboxylase: BBI15_02345.
* 2,3,4,5-Tetrahydrodipicolinate <=> N-Acetyl-L-2-amino-6-oxopimelate. 2,3,4,5-Tetrahydrodipicolinate + Acetyl-CoA + H2O <=> N-Acetyl-L-2-amino-6-oxopimelate + CoA (R04364, EC 2.3.1.89). Catalysed by tetrahydrodipicolinate N-acetyltransferase: BBI15_05970.
* L-Arginine <=> Urea + L-Ornithine. L-Arginine + H2O <=> L-Ornithine + Urea (R00551, EC 3.5.3.1). Catalysed by arginase: BBI15_12565.
* L-Arginine <=> Agmatine. L-Arginine <=> Agmatine + CO2 (R00566, EC 4.1.1.19). Catalysed by arginine decarboxylase: BBI15_05870.
* Agmatine <=> Putrescine. Agmatine + H2O <=> Putrescine + Urea (R01157, EC 3.5.3.11). Catalysed by agmatinase: BBI15_08425.
* Propanoyl-CoA <=> (S)-Methylmalonyl-CoA. ATP + Propanoyl-CoA + HCO3- <=> ADP + Orthophosphate + (S)-Methylmalonyl-CoA (R01859, EC 6.4.1.3). Catalysed by propionyl-CoA carboxylase beta subunit: BBI15_03535.
* Prephenate <=> 3-(4-Hydroxyphenyl)pyruvate. Prephenate + NAD+ <=> 3-(4-Hydroxyphenyl)pyruvate + CO2 + NADH + H+ (R01728, EC 1.3.1.12). Catalysed by prephenate dehydrogenase: BBI15_04695.
* Isocitrate <=> Oxalosuccinate. Isocitrate + NADP+ <=> Oxalosuccinate + NADPH + H+ (R01899, EC 1.1.1.42). Catalysed by isocitrate dehydrogenase: BBI15_02285.
* Oxalosuccinate <=> 2-Oxoglutarate. Oxalosuccinate <=> 2-Oxoglutarate + CO2 (R00268, EC 1.1.1.42). Catalysed by isocitrate dehydrogenase: BBI15_02285.
* (S)-Malate <=> Oxaloacetate. (S)-Malate + Quinone <=> Oxaloacetate + Hydroquinone (R00361, EC 1.1.5.4). Catalysed by malate dehydrogenase (quinone): BBI15_11270.
* (S)-Malate <=> Fumarate. (S)-Malate <=> Fumarate + H2O (R01082, EC 4.2.1.2). Catalysed by fumarate hydratase, class II: BBI15_13865.
* D-Glucose 1-phosphate <=> alpha-D-Glucose 6-phosphate (R00959, EC 5.4.2.2). Catalysed by phosphoglucomutase: BBI15_00870.
* alpha-D-Glucose 6-phosphate <=> beta-D-Glucose 6-phosphate (R02739, EC 5.3.1.9). Catalysed by glucose-6-phosphate isomerase: BBI15_00125.
* D-Glucono-1,5-lactone 6-phosphate <=> 6-Phospho-D-gluconate. D-Glucono-1,5-lactone 6-phosphate + H2O <=> 6-Phospho-D-gluconate (R02035, EC 3.1.1.31). Catalysed by 6-phosphogluconolactonase: BBI15_13410.
* 6-Phospho-D-gluconate <=> D-Ribulose 5-phosphate. 6-Phospho-D-gluconate + NADP+ <=> D-Ribulose 5-phosphate + CO2 + NADPH + H+ (R01528, EC 1.1.1.44). Catalysed by 6-phosphogluconate dehydrogenase: BBI15_03730.
* 6-Phospho-D-gluconate <=> D-Ribulose 5-phosphate. 6-Phospho-D-gluconate + NAD+ <=> D-Ribulose 5-phosphate + CO2 + NADH + H+ (R10221, EC 1.1.1.343). Catalysed by 6-phosphogluconate dehydrogenase: BBI15_03730.
* alpha-D-Glucose 6-phosphate <=> beta-D-Fructose 6-phosphate (R02740, EC 5.3.1.9). Catalysed by glucose-6-phosphate isomerase: BBI15_00125.
* alpha-D-Glucose 6-phosphate <=> D-Fructose 6-phosphate (R13199, EC 5.3.1.9). Catalysed by glucose-6-phosphate isomerase: BBI15_00125.
* D-Glucose 1-phosphate <=> D-Glucose 6-phosphate (R08639, EC 5.4.2.2). Catalysed by phosphoglucomutase: BBI15_00870.
* D-Glucose 6-phosphate <=> D-Glucose. ATP + D-Glucose <=> ADP + D-Glucose 6-phosphate (R00299, EC 2.7.1.2). Catalysed by glucokinase: BBI15_00095.
* D-Gluconic acid <=> 6-Phospho-D-gluconate. ATP + D-Gluconic acid <=> ADP + 6-Phospho-D-gluconate (R01737, EC 2.7.1.12). Catalysed by gluconokinase: BBI15_03740.
* D-Glucose 6-phosphate <=> D-Fructose 6-phosphate (R00771, EC 5.3.1.9). Catalysed by glucose-6-phosphate isomerase: BBI15_00125.
* 1D-myo-Inositol 3-phosphate <=> myo-Inositol. 1D-myo-Inositol 3-phosphate + H2O <=> myo-Inositol + Orthophosphate (R01187, EC 3.1.3.25). Catalysed by myo-inositol-1(or 4)-monophosphatase: BBI15_05845.
* Starch <=> D-Glucose 1-phosphate. Starch + Orthophosphate <=> Amylose + D-Glucose 1-phosphate (R02111, EC 2.4.1.1). Catalysed by glycogen phosphorylase: BBI15_13445.
* Starch <=> Maltose + Dextrin. Starch <=> Dextrin + Maltose (R02112, EC 3.2.1.133). Catalysed by cyclomaltodextrinase / maltogenic alpha-amylase / neopullulanase: BBI15_10070.
* Maltodextrin <=> Maltose. Maltodextrin + H2O <=> Maltose (R11262, EC 3.2.1.133). Catalysed by cyclomaltodextrinase / maltogenic alpha-amylase / neopullulanase: BBI15_10070.
* L-Homoserine <=> O-Succinyl-L-homoserine. Succinyl-CoA + L-Homoserine <=> CoA + O-Succinyl-L-homoserine (R01777, EC 2.3.1.46). Catalysed by homoserine O-acetyltransferase/O-succinyltransferase: BBI15_08820.
* O-Succinyl-L-homoserine <=> Succinate + L-Cystathionine. O-Succinyl-L-homoserine + L-Cysteine <=> L-Cystathionine + Succinate (R03260, EC 2.5.1.48). Catalysed by cystathionine gamma-synthase: BBI15_00165, BBI15_06390, BBI15_06805.
* Succinate <=> Succinyl-CoA. ATP + Succinate + CoA <=> ADP + Orthophosphate + Succinyl-CoA (R00405, EC 6.2.1.5). Catalysed by succinyl-CoA synthetase alpha subunit: BBI15_05300.
* Succinate <=> Fumarate. Quinone + Succinate <=> Hydroquinone + Fumarate (R02164, EC 1.3.5.1). Catalysed by succinate dehydrogenase flavoprotein subunit: BBI15_02515; succinate dehydrogenase iron-sulfur subunit: BBI15_02520; succinate dehydrogenase cytochrome b subunit: BBI15_02510.
* Succinate <=> Succinyl-CoA. Succinyl-CoA + Acetate <=> Acetyl-CoA + Succinate (R10343, EC 2.8.3.18). Catalysed by succinyl-CoA:acetate CoA-transferase: BBI15_09755, BBI15_09765.
* L-Threonine <=> 2-Oxobutanoate. L-Threonine <=> 2-Oxobutanoate + Ammonia (R00996, EC 4.3.1.19). Catalysed by threonine dehydratase: BBI15_13555, BBI15_16050.
* Penicillin <=> 6-Aminopenicillanate. Penicillin + H2O <=> Carboxylate + 6-Aminopenicillanate (R02170, EC 3.5.1.11). Catalysed by penicillin G amidase: BBI15_14275.
* Fe-coproporphyrin III <=> Coproporphyrin III. Fe-coproporphyrin III + 2 H+ <=> Coproporphyrin III + Fe2+ (R11329, EC 4.99.1.9). Catalysed by protoporphyrin/coproporphyrin ferrochelatase: BBI15_01070.
* Aminofructose 6-phosphate <=> Iminoerythrose 4-phosphate. Aminofructose 6-phosphate + D-Ribose 5-phosphate <=> Iminoerythrose 4-phosphate + Sedoheptulose 7-phosphate (R06590, EC 2.2.1.1). Catalysed by transketolase: BBI15_04970.
* 4,4'-Diaponeurosporene <=> 4,4'-Diaponeurosporenic acid. 4,4'-Diaponeurosporene + 3 Reduced acceptor + 3 Oxygen <=> 4,4'-Diaponeurosporenic acid + 3 Acceptor + 4 H2O (R07654). Catalysed by diapolycopene oxygenase: BBI15_09585, BBI15_15430.
* 4,4'-Diaponeurosporene <=> 4,4'-Diapolycopene. 4,4'-Diaponeurosporene + FAD <=> 4,4'-Diapolycopene + FADH2 (R09746, EC 1.3.8.2). Catalysed by 4,4'-diapophytoene desaturase: BBI15_09600.
* 4,4'-Diapolycopene <=> 4,4'-Diapolycopenedial. 4,4'-Diapolycopene + 4 Reduced acceptor + 4 Oxygen <=> 4,4'-Diapolycopenedial + 4 Acceptor + 6 H2O (R09671, EC 1.14.99.44). Catalysed by diapolycopene oxygenase: BBI15_09585, BBI15_15430.
* AMP <=> ADP. ATP + AMP <=> 2 ADP (R00127, EC 2.7.4.3). Catalysed by adenylate kinase: BBI15_12425.
* IMP <=> 1-(5'-Phosphoribosyl)-5-formamido-4-imidazolecarboxamide. IMP + H2O <=> 1-(5'-Phosphoribosyl)-5-formamido-4-imidazolecarboxamide (R01127, EC 3.5.4.10). Catalysed by phosphoribosylaminoimidazolecarboxamide formyltransferase / IMP cyclohydrolase: BBI15_00335.
* IMP <=> Xanthosine 5'-phosphate. IMP + NAD+ + H2O <=> Xanthosine 5'-phosphate + NADH + H+ (R01130, EC 1.1.1.205). Catalysed by IMP dehydrogenase: BBI15_11715.
* Xanthosine 5'-phosphate <=> Xanthine. Xanthosine 5'-phosphate + Diphosphate <=> Xanthine + 5-Phospho-alpha-D-ribose 1-diphosphate (R02142, EC 2.4.2.22, 2.4.2.8). Catalysed by hypoxanthine phosphoribosyltransferase: BBI15_11995; xanthine phosphoribosyltransferase: BBI15_13365.
* Xanthosine 5'-phosphate <=> Xanthosine. Xanthosine 5'-phosphate + H2O <=> Xanthosine + Orthophosphate (R02719, EC 3.1.3.5). Catalysed by 5'-nucleotidase / UDP-sugar diphosphatase: BBI15_07960.
* Xanthosine <=> Xanthine. Xanthosine + Orthophosphate <=> Xanthine + alpha-D-Ribose 1-phosphate (R02297, EC 2.4.2.1). Catalysed by purine-nucleoside phosphorylase: BBI15_04320.
* L-Asparagine <=> L-Aspartate. L-Asparagine + H2O <=> L-Aspartate + Ammonia (R00485, EC 3.5.1.1). Catalysed by L-asparaginase: BBI15_04795.
* L-Asparagine <=> L-Aspartate. ATP + L-Aspartate + L-Glutamine + H2O <=> AMP + Diphosphate + L-Asparagine + L-Glutamate (R00578, EC 6.3.5.4). Catalysed by asparagine synthase (glutamine-hydrolysing): BBI15_10620.
* Ethanol <=> Acetaldehyde. Ethanol + NAD+ <=> Acetaldehyde + NADH + H+ (R00754, EC 1.1.1.1). Catalysed by S-(hydroxymethyl)glutathione dehydrogenase / alcohol dehydrogenase: BBI15_08720.
* 5-Phosphoribosylamine <=> 5-Phospho-alpha-D-ribose 1-diphosphate. 5-Phosphoribosylamine + Diphosphate + L-Glutamate <=> L-Glutamine + 5-Phospho-alpha-D-ribose 1-diphosphate + H2O (R01072, EC 2.4.2.14). Catalysed by amidophosphoribosyltransferase: BBI15_00320.
* L-Leucine <=> 4-Methyl-2-oxopentanoate. L-Leucine + H2O + NAD+ <=> 4-Methyl-2-oxopentanoate + Ammonia + NADH + H+ (R01088, EC 1.4.1.9). Catalysed by leucine dehydrogenase: BBI15_03475.
* L-Leucine <=> 4-Methyl-2-oxopentanoate. L-Leucine + 2-Oxoglutarate <=> 4-Methyl-2-oxopentanoate + L-Glutamate (R01090, EC 2.6.1.42). Catalysed by branched-chain amino acid aminotransferase: BBI15_11230, BBI15_12275.
* Butanoyl-CoA <=> Crotonoyl-CoA. Butanoyl-CoA + FAD <=> FADH2 + Crotonoyl-CoA (R01175, EC 1.3.8.1, 1.3.8.7). Catalysed by butyryl-CoA dehydrogenase: BBI15_08330; acyl-CoA dehydrogenase: BBI15_09155, BBI15_14185.
* beta-D-Glucose <=> beta-D-Glucose 6-phosphate. ATP + beta-D-Glucose <=> ADP + beta-D-Glucose 6-phosphate (R01600, EC 2.7.1.2). Catalysed by glucokinase: BBI15_00095.
* Apo-[acyl-carrier protein] <=> Acyl-carrier protein. CoA + Apo-[acyl-carrier protein] <=> Adenosine 3',5'-bisphosphate + Acyl-carrier protein (R01625, EC 2.7.8.7). Catalysed by holo-[acyl-carrier protein] synthase: BBI15_14515.
* alpha-D-Glucose <=> alpha-D-Glucose 6-phosphate. ATP + alpha-D-Glucose <=> ADP + alpha-D-Glucose 6-phosphate (R01786, EC 2.7.1.2). Catalysed by glucokinase: BBI15_00095.
* N6-Acetyl-LL-2,6-diaminoheptanedioate <=> LL-2,6-Diaminoheptanedioate. N6-Acetyl-LL-2,6-diaminoheptanedioate + H2O <=> Acetate + LL-2,6-Diaminoheptanedioate (R02733, EC 3.5.1.47). Catalysed by N-acetyldiaminopimelate deacetylase: BBI15_05965.
* (S)-3-Hydroxybutanoyl-CoA <=> Crotonoyl-CoA. (S)-3-Hydroxybutanoyl-CoA <=> Crotonoyl-CoA + H2O (R03026, EC 4.2.1.150). Catalysed by short-chain-enoyl-CoA hydratase: BBI15_01125, BBI15_09115.
* (S)-2-Methylbutanoyl-CoA <=> 2-Methylbut-2-enoyl-CoA. (S)-2-Methylbutanoyl-CoA + Acceptor <=> 2-Methylbut-2-enoyl-CoA + Reduced acceptor (R03172, EC 1.3.8.1, 1.3.8.7). Catalysed by butyryl-CoA dehydrogenase: BBI15_08330; acyl-CoA dehydrogenase: BBI15_09155, BBI15_14185.
* Links (S)-2-Methylbutanoyl-CoA and CoA. (S)-2-Methylbutanoyl-CoA + Enzyme N6-(dihydrolipoyl)lysine <=> CoA + [Dihydrolipoyllysine-residue (2-methylpropanoyl)transferase] S-(2-methylbutanoyl)dihydrolipoyllysine (R03174, EC 2.3.1.168). Catalysed by 2-oxoisovalerate dehydrogenase E2 component (dihydrolipoyl transacylase): BBI15_03500.
* 5-Phosphoribosylamine <=> 5'-Phosphoribosylglycinamide. ATP + 5-Phosphoribosylamine + Glycine <=> ADP + Orthophosphate + 5'-Phosphoribosylglycinamide (R04144, EC 6.3.4.13). Catalysed by phosphoribosylamine---glycine ligase: BBI15_00340.
* 5'-Phosphoribosylglycinamide <=> 5'-Phosphoribosyl-N-formylglycinamide. 10-Formyltetrahydrofolate + 5'-Phosphoribosylglycinamide <=> Tetrahydrofolate + 5'-Phosphoribosyl-N-formylglycinamide (R04325, EC 2.1.2.2). Catalysed by phosphoribosylglycinamide formyltransferase 1: BBI15_00330.
* 5'-Phosphoribosyl-N-formylglycinamide <=> 2-(Formamido)-N1-(5'-phosphoribosyl)acetamidine. ATP + 5'-Phosphoribosyl-N-formylglycinamide + L-Glutamine + H2O <=> ADP + Orthophosphate + 2-(Formamido)-N1-(5'-phosphoribosyl)acetamidine + L-Glutamate (R04463, EC 6.3.5.3). Catalysed by phosphoribosylformylglycinamidine synthase subunit PurS: BBI15_00305; phosphoribosylformylglycinamidine synthase subunit PurQ / glutaminase: BBI15_00310; phosphoribosylformylglycinamidine synthase subunit PurL: BBI15_00315.
* 2-(Formamido)-N1-(5'-phosphoribosyl)acetamidine <=> Aminoimidazole ribotide. ATP + 2-(Formamido)-N1-(5'-phosphoribosyl)acetamidine <=> ADP + Orthophosphate + Aminoimidazole ribotide (R04208, EC 6.3.3.1). Catalysed by phosphoribosylformylglycinamidine cyclo-ligase: BBI15_00325.
* Aminoimidazole ribotide <=> 5-Carboxyamino-1-(5-phospho-D-ribosyl)imidazole. ATP + Aminoimidazole ribotide + HCO3- <=> ADP + Orthophosphate + 5-Carboxyamino-1-(5-phospho-D-ribosyl)imidazole (R07404, EC 6.3.4.18). Catalysed by 5-(carboxyamino)imidazole ribonucleotide synthase: BBI15_00290.
* 5-Carboxyamino-1-(5-phospho-D-ribosyl)imidazole <=> 1-(5-Phospho-D-ribosyl)-5-amino-4-imidazolecarboxylate (R07405, EC 5.4.99.18). Catalysed by 5-(carboxyamino)imidazole ribonucleotide mutase: BBI15_00285.
* 1-(5-Phospho-D-ribosyl)-5-amino-4-imidazolecarboxylate <=> 1-(5'-Phosphoribosyl)-5-amino-4-(N-succinocarboxamide)-imidazole. ATP + 1-(5-Phospho-D-ribosyl)-5-amino-4-imidazolecarboxylate + L-Aspartate <=> ADP + Orthophosphate + 1-(5'-Phosphoribosyl)-5-amino-4-(N-succinocarboxamide)-imidazole (R04591, EC 6.3.2.6). Catalysed by phosphoribosylaminoimidazole-succinocarboxamide synthase: BBI15_00300.
* 1-(5'-Phosphoribosyl)-5-amino-4-(N-succinocarboxamide)-imidazole <=> 1-(5'-Phosphoribosyl)-5-amino-4-imidazolecarboxamide. 1-(5'-Phosphoribosyl)-5-amino-4-(N-succinocarboxamide)-imidazole <=> Fumarate + 1-(5'-Phosphoribosyl)-5-amino-4-imidazolecarboxamide (R04559, EC 4.3.2.2). Catalysed by adenylosuccinate lyase: BBI15_00295.
* 1-(5'-Phosphoribosyl)-5-amino-4-imidazolecarboxamide <=> 1-(5'-Phosphoribosyl)-5-formamido-4-imidazolecarboxamide. 10-Formyltetrahydrofolate + 1-(5'-Phosphoribosyl)-5-amino-4-imidazolecarboxamide <=> Tetrahydrofolate + 1-(5'-Phosphoribosyl)-5-formamido-4-imidazolecarboxamide (R04560, EC 2.1.2.3). Catalysed by phosphoribosylaminoimidazolecarboxamide formyltransferase / IMP cyclohydrolase: BBI15_00335.
* N6-Acetyl-LL-2,6-diaminoheptanedioate <=> N-Acetyl-L-2-amino-6-oxopimelate. N6-Acetyl-LL-2,6-diaminoheptanedioate + 2-Oxoglutarate <=> N-Acetyl-L-2-amino-6-oxopimelate + L-Glutamate (R04467, EC 2.6.1.-). Catalysed by aminotransferase: BBI15_06615.
* 2-Octaprenyl-6-methoxy-1,4-benzoquinone <=> 2-Octaprenyl-3-methyl-6-methoxy-1,4-benzoquinone. 2-Octaprenyl-6-methoxy-1,4-benzoquinone + S-Adenosyl-L-methionine <=> 2-Octaprenyl-3-methyl-6-methoxy-1,4-benzoquinone + S-Adenosyl-L-homocysteine (R04990). Catalysed by demethylmenaquinone methyltransferase / 2-methoxy-6-polyprenyl-1,4-benzoquinol methylase: BBI15_04725.
* UDP-glucose <=> D-Glucose 1-phosphate. UTP + D-Glucose 1-phosphate <=> Diphosphate + UDP-glucose (R00289, EC 2.7.7.9). Catalysed by UTP--glucose-1-phosphate uridylyltransferase: BBI15_06970.
* D-Fructose <=> D-Fructose 6-phosphate. ATP + D-Fructose <=> ADP + D-Fructose 6-phosphate (R00760, EC 2.7.1.4). Catalysed by fructokinase: BBI15_07790, BBI15_09435.
* Sucrose 6'-phosphate <=> Sucrose. Sucrose 6'-phosphate + H2O <=> Sucrose + Orthophosphate (R00805, EC 3.1.3.24). Catalysed by sucrose-6-phosphatase: BBI15_14410.
* Sucrose <=> D-Fructose. Sucrose + H2O <=> D-Fructose + D-Glucose (R00801, EC 3.2.1.20, 3.2.1.26). Catalysed by alpha-glucosidase: BBI15_00120, BBI15_00135; beta-fructofuranosidase: BBI15_07795.
* (S)-3-Methyl-2-oxopentanoic acid + Enzyme N6-(lipoyl)lysine <=> [Dihydrolipoyllysine-residue (2-methylpropanoyl)transferase] S-(2-methylbutanoyl)dihydrolipoyllysine + CO2 (R04225, EC 1.2.4.4). Catalysed by 2-oxoisovalerate dehydrogenase E1 component subunit alpha: BBI15_03490; 2-oxoisovalerate dehydrogenase E1 component subunit beta: BBI15_03495.
* Enzyme N6-(dihydrolipoyl)lysine + NAD+ <=> Enzyme N6-(lipoyl)lysine + NADH + H+ (R07618, EC 1.8.1.4). Catalysed by dihydrolipoyl dehydrogenase: BBI15_03485, BBI15_05880, BBI15_10750.

[Other genes on the map]
* BBI15_09170: nitric oxide synthase [K00491; EC 1.14.14.47]
* BBI15_05390: phosphate acyltransferase [K03621; EC 2.3.1.274]

[Modules complete in this genome]
* Valine/isoleucine biosynthesis, pyruvate => valine / 2-oxobutanoate => isoleucine (M00019)
* Cysteine biosynthesis, serine => cysteine (M00021)
* Shikimate pathway, phosphoenolpyruvate + erythrose-4P => chorismate (M00022)
* Riboflavin biosynthesis, plants and bacteria, GTP => riboflavin/FMN/FAD (M00125)
* C10-C20 isoprenoid biosynthesis, bacteria (M00364)
* Histidine biosynthesis, PRPP => histidine (M00026)
* Glyoxylate cycle (M00012)
* Menaquinone biosynthesis, chorismate (+ polyprenyl-PP) => menaquinol (M00116)
* Pantothenate biosynthesis, valine/L-aspartate => pantothenate (M00119)
* Threonine biosynthesis, aspartate => homoserine => threonine (M00018)
* C5 isoprenoid biosynthesis, non-mevalonate pathway (M00096)
* Leucine biosynthesis, 2-oxoisovalerate => 2-oxoisocaproate (M00432)
